One subsystem of AGORA2 Romboutsia nov ERR1022375, a genome-scale metabolic model of Romboutsia nov ERR1022375, version 2.01: 13 reactions and 17 genes.

1. aspartate kinase, irreversible
   L-aspartate + ATP => 4-Phospho-L-aspartate + ADP  (cytosol)
   Genes: ERR1022375.contigs.RAST.CDS.3074 or ERR1022375.contigs.RAST.CDS.944 or ERR1022375.contigs.RAST.CDS.943 or ERR1022375.contigs.RAST.CDS.942

2. aspartate-semialdehyde dehydrogenase, EC 1.2.1.11
   L-Aspartate 4-semialdehyde + NADP+ + phosphate <=> 4-Phospho-L-aspartate + H+ + NADPH  (cytosol)
   Genes: ERR1022375.contigs.RAST.CDS.776

3. glycine cleavage complex, EC 2.1.2.10
   S-Aminomethyldihydrolipoylprotein + 5,6,7,8-Tetrahydrofolate => Dihydrolipolprotein + 5,10-Methylenetetrahydrofolate + Ammonium  (cytosol)
   Genes: unknown gene and ERR1022375.contigs.RAST.CDS.1708

4. glycine-cleavage complex, EC 1.8.1.4
   Dihydrolipolprotein + NAD+ => H+ + Lipoylprotein + NADH  (cytosol)
   Genes: ERR1022375.contigs.RAST.CDS.1702 or (unknown gene and ERR1022375.contigs.RAST.CDS.1708) or (unknown gene and ERR1022375.contigs.RAST.CDS.1708 and unknown gene)

5. homoserine dehydrogenase (NADH), EC 1.1.1.3
   L-homoserine + NAD+ <=> L-Aspartate 4-semialdehyde + H+ + NADH  (cytosol)
   Genes: ERR1022375.contigs.RAST.CDS.642

6. homoserine dehydrogenase (NADPH), EC 1.1.1.3
   L-homoserine + NADP+ <=> L-Aspartate 4-semialdehyde + H+ + NADPH  (cytosol)
   Genes: ERR1022375.contigs.RAST.CDS.642

7. homoserine kinase, EC 2.7.1.39
   ATP + L-homoserine => ADP + H+ + O-phosphonato-L-homoserine(2-)  (cytosol)
   Genes: ERR1022375.contigs.RAST.CDS.1498

8. Threonine Synthase, EC 4.2.3.1
   H2O + O-phosphonato-L-homoserine(2-) => phosphate + L-threonine  (cytosol)
   Genes: ERR1022375.contigs.RAST.CDS.1497

9. Threonine aldolase
   L-threonine => Acetaldehyde + Glycine  (cytosol)
   Genes: ERR1022375.contigs.RAST.CDS.2852

10. L-Threonine Deaminase, EC 4.3.1.19
   L-threonine => 2-Oxobutanoate + Ammonium  (cytosol)
   Genes: ERR1022375.contigs.RAST.CDS.2792 or ERR1022375.contigs.RAST.CDS.1324

11. 3-Phospho-D-glycerateNAD+ 2-oxidoreductase, EC 1.1.1.95
   3-Phospho-D-glycerate + NAD+ <=> 3-phosphonatooxypyruvate(3-) + H+ + NADH  (cytosol)
   Genes: ERR1022375.contigs.RAST.CDS.2614 or ERR1022375.contigs.RAST.CDS.2150

12. Phosphoserine Phosphatase (L-Serine), EC 3.1.3.3
   H2O + O-Phospho-L-serine => phosphate + L-serine  (cytosol)
   Genes: ERR1022375.contigs.RAST.CDS.1533

13. serine-pyruvate aminotransferase, EC 2.6.1.51
   Pyruvate + L-serine <=> L-alanine + 3-hydroxypyruvate  (cytosol)
   Genes: unknown gene and ERR1022375.contigs.RAST.CDS.2149

Genes: ERR1022375.contigs.RAST.CDS.776, ERR1022375.contigs.RAST.CDS.3074, ERR1022375.contigs.RAST.CDS.944, ERR1022375.contigs.RAST.CDS.943, ERR1022375.contigs.RAST.CDS.942, ERR1022375.contigs.RAST.CDS.1708, ERR1022375.contigs.RAST.CDS.1702, ERR1022375.contigs.RAST.CDS.642, ERR1022375.contigs.RAST.CDS.1498, ERR1022375.contigs.RAST.CDS.2614, ERR1022375.contigs.RAST.CDS.2150, ERR1022375.contigs.RAST.CDS.1533, ERR1022375.contigs.RAST.CDS.2149, ERR1022375.contigs.RAST.CDS.2852, ERR1022375.contigs.RAST.CDS.2792, ERR1022375.contigs.RAST.CDS.1324, ERR1022375.contigs.RAST.CDS.1497

Subsystem: Glycine, serine, alanine, and threonine metabolism